# Cardiolipin Biosynthesis CL(i-12:0/a-15:0/i-17:0/i-14:0) (SMP0049973, PW050881)

Organism: Homo sapiens
Category: Metabolite Pathway / Disease

## Reactions
1. NADH + Dihydroxyacetone phosphate + Hydrogen Ion => NAD + Glycerol 3-phosphate; enzyme: Glycerol-3-phosphate dehydrogenase [NAD(+)], cytoplasmic (GPD1)
2. Isododecanoyl-CoA + Glycerol 3-phosphate => Coenzyme A + LPA(i-12:0/0:0); enzyme: Glycerol-3-phosphate acyltransferase 1, mitochondrial (GPAM)
3. LPA(i-12:0/0:0) + Anteisopentadecanoyl-CoA => Coenzyme A + PA(i-12:0/a-15:0); enzyme: 1-acyl-sn-glycerol-3-phosphate acyltransferase epsilon (AGPAT5)
4. Cytidine triphosphate + PA(i-12:0/a-15:0) => CDP-DG(i-12:0/a-15:0) + Pyrophosphate; enzyme: Phosphatidate cytidylyltransferase 2 (CDS2); EC 2.7.7.41
5. CDP-DG(i-12:0/a-15:0) + Glycerol 3-phosphate => Cytidine monophosphate + PGP(i-12:0/a-15:0); enzyme: CDP-diacylglycerol--glycerol-3-phosphate 3-phosphatidyltransferase, mitochondrial (PGS1); EC 2.7.8.5
6. Water + PGP(i-12:0/a-15:0) => PG(i-12:0/a-15:0) + Phosphate; enzyme: Phosphatidylglycerophosphatase and protein-tyrosine phosphatase 1 (PTPMT1)
7. CDP-DG(i-17:0/i-14:0) + PG(i-12:0/a-15:0) => Cytidine monophosphate + CL(i-12:0/a-15:0/i-17:0/i-14:0); enzyme: Cardiolipin synthase (CRLS1)

## Linked pathways
Glycolysis via Dihydroxyacetone phosphate

## Proteins
Phosphatidate cytidylyltransferase 2 (CDS2, O95674); Cardiolipin synthase (CRLS1, Q9UJA2); CDP-diacylglycerol--glycerol-3-phosphate 3-phosphatidyltransferase, mitochondrial (PGS1, Q32NB8); Glycerol-3-phosphate acyltransferase 1, mitochondrial (GPAM, Q9HCL2); Glycerol-3-phosphate dehydrogenase [NAD(+)], cytoplasmic (GPD1, P21695); Phosphatidylglycerophosphatase and protein-tyrosine phosphatase 1 (PTPMT1, Q8WUK0); 1-acyl-sn-glycerol-3-phosphate acyltransferase epsilon (AGPAT5, Q9NUQ2)

## Metabolites
Anteisopentadecanoyl-CoA; CDP-DG(i-12:0/a-15:0); CDP-DG(i-17:0/i-14:0); CL(i-12:0/a-15:0/i-17:0/i-14:0); Coenzyme A; Cytidine monophosphate; Cytidine triphosphate; Dihydroxyacetone phosphate; Glycerol 3-phosphate; Hydrogen Ion; Isododecanoyl-CoA; LPA(i-12:0/0:0); NAD; NADH; PA(i-12:0/a-15:0); PG(i-12:0/a-15:0); PGP(i-12:0/a-15:0); Phosphate; Pyrophosphate; Water

## Summary
Cardiolipin (CL) is an important component of the inner mitochondrial membrane where it constitutes about 20% of the total lipid composition. It is essential for the optimal function of numerous enzymes that are involved in mitochondrial energy metabolism. (Wikipedia) Cardiolipin biosynthesis occurs mainly in the mitochondria, but there also exists an alternative synthesis route for CDP-diacylglycerol that takes place in the endoplasmic reticulum. This second route may supplement this pathway. All membrane-localized enzymes are coloured dark green in the image. First, dihydroxyacetone phosphate (or glycerone phosphate) from glycolysis is used by the cytosolic enzyme glycerol-3-phosphate dehydrogenase [NAD(+)] to synthesize sn-glycerol 3-phosphate. Second, the mitochondrial outer membrane enzyme glycerol-3-phosphate acyltransferase esterifies an acyl-group to the sn-1 position of sn-glycerol 3-phosphate to form 1-acyl-sn-glycerol 3-phosphate (lysophosphatidic acid or LPA). Third, the enzyme 1-acyl-sn-glycerol-3-phosphate acyltransferase converts LPA into phosphatidic acid (PA or 1,2-diacyl-sn-glycerol 3-phosphate) by esterifying an acyl-group to the sn-2 position of the glycerol backbone. PA is then transferred to the inner mitochondrial membrane to continue cardiolipin synthesis. Fourth, magnesium-dependent phosphatidate cytidylyltransferase catalyzes the conversion of PA into CDP-diacylglycerol. Fifth, CDP-diacylglycerol--glycerol-3-phosphate 3-phosphatidyltransferase synthesizes phosphatidylglycerophosphate (PGP). Sixth, phosphatidylglycerophosphatase and protein-tyrosine phosphatase dephosphorylates PGP to form phosphatidylglycerol (PG). Last, cardiolipin synthase catalyzes the synthesis of cardiolipin by transferring a phosphatidyl group from a second CDP-diacylglycerol to PG. It requires a divalent metal cation cofactor. Newly synthesized cardiolipins undergo remodeling, a process carried out by the enzyme tafazzin. A mutated tafazzin gene disrupts this post-synthetic remodeling and causes Barth syndrome (BTHS), an X-linked human disease (PMID: 16973164). BTHS patients seem to lack acyl specificity and consequently, many potential cardiolipin species can exist (PMID: 16226238).

## References
PMID 16678169, PMID 21173190, PMID 22409430, PMID 18238778, PMID 16460752, PMID 24549054, PMID 7772607, PMID 14702039, PMID 17974005